Quek2008 - Genome-scale metabolic network of Mus musculus (ankueken/concordant_complexes): Fructose and mannose metabolism
Organism: an organism or community that the file does not name
25 reactions.
The model file names no subsystems; reactions are grouped by the subsystem or pathway that their identifiers have in BiGG, VMH, KEGG or MetaCyc, so a group may be only a fragment of its pathway.

1. D-Fructose 2-phosphate phosphatase (R00872)
   H2O + beta-D-Fructose 2-phosphate → beta-D-Fructose  (cytosol)

2. ATP:D-fructose 1-phosphotransferase (R00866)
   ATP + beta-D-Fructose → ADP + D-Fructose 1-phosphate  (cytosol)

3. D-Fructose 1-phosphate D-glyceraldehyde-3-phosphate-lyase (R02568)
   D-Fructose 1-phosphate ⇌ Glycerone phosphate + D-Glyceraldehyde  (cytosol)

4. ATP:D-fructose 6-phosphotransferase (R00867)
   ATP + beta-D-Fructose → ADP + beta-D-Fructose 6-phosphate  (cytosol)

5. D-Mannose-6-phosphate ketol-isomerase (R01819)
   D-Mannose 6-phosphate ⇌ beta-D-Fructose 6-phosphate  (cytosol)

6. ATP:D-fructose-6-phosphate 2-phosphotransferase (R02732)
   ATP + beta-D-Fructose 6-phosphate → ADP + beta-D-Fructose 2,6-bisphosphate  (cytosol)

7. D-Fructose-2,6-bisphosphate 2-phosphohydrolase (R02731)
   H2O + beta-D-Fructose 2,6-bisphosphate → beta-D-Fructose 6-phosphate  (cytosol)

8. D-Glucitol:NAD+ 2-oxidoreductase (R00875)
   D-Sorbitol ⇌ NADH + H+ + beta-D-Fructose  (cytosol)

9. D-Fructose 2-phosphate phosphatase (R00872_mt)
   H2O_mt [cytosol] + beta-D-Fructose 2-phosphate_mt [mitochondria] → Orthophosphate_mt [mitochondria] + beta-D-Fructose_mt [mitochondria]

10. [1,4-(N-Acetyl-beta-D-glucosaminyl)]n glycanohydrolase (R01206)
   H2O → N-Acetyl-D-glucosamine  (cytosol)

11. ATP:N-acetyl-D-glucosamine 6-phosphotransferase (R01201)
   ATP + N-Acetyl-D-glucosamine → ADP + N-Acetyl-D-glucosamine 6-phosphate  (cytosol)

12. N-Acyl-D-glucosamine 2-epimerase (R01207)
   N-Acetyl-D-glucosamine ⇌ N-Acetyl-D-mannosamine  (cytosol)

13. N-Acetylneuraminate pyruvate-lyase (R01811)
   N-Acetylneuraminate ⇌ Pyruvate + N-Acetyl-D-mannosamine  (cytosol)

14. ATP:D-glucose 6-phosphotransferase (R01326)
   ATP + D-Mannose → ADP + D-Mannose 6-phosphate  (cytosol)

15. D-Mannose 6-phosphate 1,6-phosphomutase (R01818)
   D-Mannose 6-phosphate ⇌ D-Mannose 1-phosphate  (cytosol)

16. GDP:D-mannose-1-phosphate guanylyltransferase (R00883)
   GDP + D-Mannose 1-phosphate ⇌ GDP-mannose  (cytosol)

17. R00887
   GDP-mannose + Mannan(n) → GDP + Mannan(n+1)  (cytosol)

18. GDPmannose 4,6-hydro-lyase (R00888)
   GDP-mannose → H2O + GDP-4-dehydro-6-deoxy-D-mannose  (cytosol)

19. GDP-L-fucose:NADP+ 4-oxidoreductase (3,5-epimerizing) (R05692)
   NADPH + H+ + GDP-4-dehydro-6-deoxy-D-mannose → GDP-L-fucose  (cytosol)

20. GDPmannose:mannan 1,4-beta-D-mannosyltransferase (R00890)
   GDP-mannose → GDP  (cytosol)

21. alpha-D-Glucose:NADP+ 1-oxidoreductase (R01787)
   D-Sorbitol ⇌ NADPH + H+ + alpha-D-Glucose  (cytosol)

22. D-Mannitol:NAD+ 2-oxidoreductase (R01966)
   D-Glucosamine → H2O  (cytosol)

23. ATP:6-deoxy-L-galactose 1-phosphotransferase (R03161)
   ATP + 6-Deoxy-L-galactose → ADP + L-Fucose 1-phosphate  (cytosol)

24. GTP:L-fucose-1-phosphate guanylyltransferase (R01951)
   GTP + L-Fucose 1-phosphate → Pyrophosphate + GDP-L-fucose  (cytosol)

25. rxn02313 (R03234)
   Sorbitol 6-phosphate ⇌ NADPH + H+ + Sorbose 1-phosphate  (cytosol)